# 2-Oxocarboxylic acid metabolism - Oecophyllibacter saccharovorans
KEGG pathway neh01210
Organism: Oecophyllibacter saccharovorans (Prokaryotes > Bacteria > Alphaproteobacteria > Oecophyllibacter)
Projected from a reference pathway through KEGG orthologs, so not all of it need apply to this organism.
Only part of this genome's gene assignments is listed here.
Class: Pathway map

[Ornithine biosynthesis, glutamate => ornithine (module M00028, complete in this genome)]
(1) L-Glutamate => N-Acetyl-L-glutamate. Acetyl-CoA + L-Glutamate <=> CoA + N-Acetyl-L-glutamate (R00259, EC 2.3.1.1). Catalysed by glutamate N-acetyltransferase / amino-acid N-acetyltransferase: argJ (E3E11_06295).
(2) N-Acetyl-L-glutamate => N-Acetyl-L-glutamate 5-phosphate. ATP + N-Acetyl-L-glutamate <=> ADP + N-Acetyl-L-glutamate 5-phosphate (R02649, EC 2.7.2.8). Catalysed by acetylglutamate kinase: argB (E3E11_07215).
(3) N-Acetyl-L-glutamate 5-phosphate => N-Acetyl-L-glutamate 5-semialdehyde. N-Acetyl-L-glutamate 5-semialdehyde + Orthophosphate + NADP+ <=> N-Acetyl-L-glutamate 5-phosphate + NADPH + H+ (R03443, EC 1.2.1.38). Catalysed by N-acetyl-gamma-glutamyl-phosphate reductase: argC (E3E11_05045).
(4) N-Acetyl-L-glutamate 5-semialdehyde => N-Acetylornithine. N-Acetylornithine + 2-Oxoglutarate <=> N-Acetyl-L-glutamate 5-semialdehyde + L-Glutamate (R02283, EC 2.6.1.11). Catalysed by acetylornithine/N-succinyldiaminopimelate aminotransferase: E3E11_04750.
(5) N-Acetylornithine => L-Ornithine. N-Acetylornithine + L-Glutamate <=> L-Ornithine + N-Acetyl-L-glutamate (R02282, EC 2.3.1.35). Catalysed by glutamate N-acetyltransferase / amino-acid N-acetyltransferase: argJ.

[Valine/isoleucine biosynthesis, pyruvate => valine / 2-oxobutanoate => isoleucine (module M00019, partly present)]
(1) Pyruvate => (S)-2-Acetolactate. (S)-2-Acetolactate + CO2 <=> 2 Pyruvate (R00226, EC 2.2.1.6). Catalysed by acetolactate synthase I/II/III large subunit: alsS (E3E11_00905).
(2) (S)-2-Acetolactate <=> 3-Hydroxy-3-methyl-2-oxobutanoic acid (R05071, EC 1.1.1.86). Catalysed by ketol-acid reductoisomerase: ilvC (E3E11_04105).
(3) 3-Hydroxy-3-methyl-2-oxobutanoic acid => (R)-2,3-Dihydroxy-3-methylbutanoate. (R)-2,3-Dihydroxy-3-methylbutanoate + NADP+ <=> 3-Hydroxy-3-methyl-2-oxobutanoic acid + NADPH + H+ (R04440, EC 1.1.1.86). Catalysed by ketol-acid reductoisomerase: ilvC.
* Alternative to steps 2-3: (S)-2-Acetolactate => (R)-2,3-Dihydroxy-3-methylbutanoate. (R)-2,3-Dihydroxy-3-methylbutanoate + NADP+ <=> (S)-2-Acetolactate + NADPH + H+ (R04439, EC 1.1.1.86). Catalysed by ketol-acid reductoisomerase: ilvC.
(4) (R)-2,3-Dihydroxy-3-methylbutanoate => 3-Methyl-2-oxobutanoic acid. Reaction R04441.
(5) 3-Methyl-2-oxobutanoic acid <=> L-Valine. L-Valine + 2-Oxoglutarate <=> 3-Methyl-2-oxobutanoic acid + L-Glutamate (R01214, EC 2.6.1.42). Catalysed by branched-chain amino acid aminotransferase: E3E11_02905, E3E11_05415.
(6) New starting compound: 2-Oxobutanoate => (S)-2-Aceto-2-hydroxybutanoate. Pyruvate + 2-Oxobutanoate <=> (S)-2-Aceto-2-hydroxybutanoate + CO2 (R08648, EC 2.2.1.6). Catalysed by acetolactate synthase I/II/III large subunit: alsS.
(7) (S)-2-Aceto-2-hydroxybutanoate <=> (R)-3-Hydroxy-3-methyl-2-oxopentanoate (R05069, EC 1.1.1.86). Catalysed by ketol-acid reductoisomerase: ilvC.
(8) (R)-3-Hydroxy-3-methyl-2-oxopentanoate => (R)-2,3-Dihydroxy-3-methylpentanoate. (R)-2,3-Dihydroxy-3-methylpentanoate + NADP+ <=> (R)-3-Hydroxy-3-methyl-2-oxopentanoate + NADPH + H+ (R05068, EC 1.1.1.86). Catalysed by ketol-acid reductoisomerase: ilvC.
(9) (R)-2,3-Dihydroxy-3-methylpentanoate => (S)-3-Methyl-2-oxopentanoic acid. Reaction R05070.
(10) (S)-3-Methyl-2-oxopentanoic acid <=> L-Isoleucine. L-Isoleucine + 2-Oxoglutarate <=> (S)-3-Methyl-2-oxopentanoic acid + L-Glutamate (R02199, EC 2.6.1.42). Catalysed by branched-chain amino acid aminotransferase: E3E11_02905, E3E11_05415.

[Further reactions]
* L-Aspartate => 4-Phospho-L-aspartate. ATP + L-Aspartate <=> ADP + 4-Phospho-L-aspartate (R00480, EC 2.7.2.4). Catalysed by aspartate kinase: E3E11_00555.
* 4-Phospho-L-aspartate => L-Aspartate 4-semialdehyde. L-Aspartate 4-semialdehyde + Orthophosphate + NADP+ <=> 4-Phospho-L-aspartate + NADPH + H+ (R02291, EC 1.2.1.11). Catalysed by aspartate-semialdehyde dehydrogenase: E3E11_02645.
* Links 2-Oxoglutarate + L-Phenylalanine and L-Glutamate + Phenylpyruvate. L-Phenylalanine + 2-Oxoglutarate <=> Phenylpyruvate + L-Glutamate (R00694, EC 2.6.1.1). Catalysed by aspartate aminotransferase: E3E11_01160, E3E11_01165.
* Links 2-Oxoglutarate + L-Tyrosine and L-Glutamate + 3-(4-Hydroxyphenyl)pyruvate. L-Tyrosine + 2-Oxoglutarate <=> 3-(4-Hydroxyphenyl)pyruvate + L-Glutamate (R00734, EC 2.6.1.1). Catalysed by aspartate aminotransferase: E3E11_01160, E3E11_01165.
* 2-Oxoglutarate => Succinyl-CoA. 2-Oxoglutarate + CoA + NAD+ <=> Succinyl-CoA + CO2 + NADH + H+ (R08549, EC 1.2.1.105). Catalysed by 2-oxoglutarate dehydrogenase E1 component: E3E11_02660; dihydrolipoyl dehydrogenase: lpdA (E3E11_07910); 2-oxoglutarate dehydrogenase E2 component (dihydrolipoamide succinyltransferase): sucB (E3E11_04050).
* 2-Oxoadipate => Glutaryl-CoA. 2-Oxoadipate + CoA + NAD+ <=> Glutaryl-CoA + CO2 + NADH + H+ (R01933, EC 1.2.1.-). Catalysed by dihydrolipoyl dehydrogenase: lpdA; 2-oxoglutarate dehydrogenase E2 component (dihydrolipoamide succinyltransferase): sucB.
* Pyruvate => Acetyl-CoA. Pyruvate + CoA + NAD+ <=> Acetyl-CoA + CO2 + NADH + H+ (R00209, EC 1.2.1.104). Catalysed by pyruvate dehydrogenase E1 component subunit alpha: pdhA (E3E11_07895); pyruvate dehydrogenase E1 component subunit beta: E3E11_07900; dihydrolipoyl dehydrogenase: lpdA; pyruvate dehydrogenase E2 component (dihydrolipoyllysine-residue acetyltransferase): E3E11_07905.
* (S)-2-Acetolactate => (R)-Acetoin. (S)-2-Acetolactate <=> (R)-Acetoin + CO2 (R02948, EC 4.1.1.5). Catalysed by acetolactate decarboxylase: budA (E3E11_00910).
* 3-Methyl-2-oxobutanoic acid => 2-Methylpropanoyl-CoA. 3-Methyl-2-oxobutanoic acid + CoA + NAD+ <=> 2-Methylpropanoyl-CoA + CO2 + NADH + H+ (R01210, EC 1.2.1.25). Catalysed by dihydrolipoyl dehydrogenase: lpdA.
* 2-Oxobutanoate <=> (S)-2-Aminobutanoate. (S)-2-Aminobutanoate + 2-Oxoglutarate <=> 2-Oxobutanoate + L-Glutamate (R10991, EC 2.6.1.42). Catalysed by branched-chain amino acid aminotransferase: E3E11_02905, E3E11_05415.
* (S)-3-Methyl-2-oxopentanoic acid => (S)-2-Methylbutanoyl-CoA. (S)-3-Methyl-2-oxopentanoic acid + CoA + NAD+ <=> (S)-2-Methylbutanoyl-CoA + CO2 + NADH + H+ (R03171, EC 1.2.1.25). Catalysed by dihydrolipoyl dehydrogenase: lpdA.
* Oxaloacetate <=> L-Aspartate. L-Aspartate + 2-Oxoglutarate <=> Oxaloacetate + L-Glutamate (R00355, EC 2.6.1.1). Catalysed by aspartate aminotransferase: E3E11_01160, E3E11_01165.
* 4-Methyl-2-oxopentanoate <=> L-Leucine. L-Leucine + 2-Oxoglutarate <=> 4-Methyl-2-oxopentanoate + L-Glutamate (R01090, EC 2.6.1.42). Catalysed by branched-chain amino acid aminotransferase: E3E11_02905, E3E11_05415.
* 4-Methyl-2-oxopentanoate => 3-Methylbutanoyl-CoA. 4-Methyl-2-oxopentanoate + CoA + NAD+ <=> 3-Methylbutanoyl-CoA + CO2 + NADH + H+ (R01651, EC 1.2.1.25). Catalysed by dihydrolipoyl dehydrogenase: lpdA.
* Links 2-Oxo-5-methylthiopentanoic acid and Homomethionine. 2-Oxo-5-methylthiopentanoic acid + L-Amino acid <=> Homomethionine + 2-Oxo acid (R08622, EC 2.6.1.-). Catalysed by branched-chain amino acid aminotransferase: E3E11_02905, E3E11_05415.
* Links 2-Oxo-6-methylthiohexanoic acid and Dihomomethionine. 2-Oxo-6-methylthiohexanoic acid + L-Amino acid <=> Dihomomethionine + 2-Oxo acid (R08626, EC 2.6.1.-). Catalysed by branched-chain amino acid aminotransferase: E3E11_02905, E3E11_05415.

[Modules complete in this genome]
* Ornithine biosynthesis, glutamate => ornithine (M00028)
* Pyruvate oxidation, pyruvate => acetyl-CoA (M00307)
